Folate biosynthesis in Enorma massiliensis
Subsystem of 1472761.0 (lanl/friendlyNets), a genome-scale metabolic model of Enorma massiliensis. It holds 10 reactions and 7 genes.
The model file names no subsystems; reactions are grouped by the subsystem or pathway that their identifiers have in BiGG, VMH, KEGG or MetaCyc, so a group may be only a fragment of its pathway.

1. 2-amino-4-hydroxy-6-hydroxymethyl-7,8-dihydropteridine-diphosphate:4-aminobenzoate 2-amino-4-hydroxydihydropteridine-6-methenyltransferase, EC 2.5.1.15
   ABEE + 2-Amino-4-hydroxy-6-hydroxymethyl-7-8-dihydropteridinediphosphate -> PPi + H+ + Dihydropteroate  (cytosol)
   Genes: WP_087186299.1

2. 2-amino-4-hydroxy-6-hydroxymethyl-7,8-dihydropteridine:4-aminobenzoate 2-amino-4-hydroxydihydropteridine-6-methenyltransferase, EC 2.5.1.15
   ABEE + 6-hydroxymethyl dihydropterin <-> H2O + Dihydropteroate  (cytosol)
   Genes: WP_087186299.1

3. 7,8-dihydropteroate:L-glutamate ligase (ADP-forming), EC 6.3.2.12, 6.3.2.17
   ATP + L-Glutamate + Dihydropteroate -> Dihydrofolate + ADP + Phosphate + H+  (cytosol)
   Genes: WP_087185759.1 and WP_087185759.1

4. GTP 8,9-hydrolase, EC 3.5.4.16
   H2O + GTP -> Formamidopyrimidine nucleoside triphosphate  (cytosol)
   Genes: WP_019128225.1

5. formamidopyrimidine nucleoside triphosphate amidohydrolase, EC 3.5.4.16
   Formamidopyrimidine nucleoside triphosphate + H2O <-> Formate + 2,5-Diaminopyrimidine nucleoside triphosphate + H+  (cytosol)
   Genes: WP_019128225.1

6. 2,5-Diaminopyrimidine nucleoside triphosphate mutase, EC 3.5.4.16
   2,5-Diaminopyrimidine nucleoside triphosphate <-> 2,5-Diamino-6-(5'-triphosphoryl-3',4'-trihydroxy-2'-oxopentyl)- amino-4-oxopyrimidine  (cytosol)
   Genes: WP_087186673.1 or WP_019128225.1

7. 2-Amino-4-hydroxy-6-(erythro-1,2,3-trihydroxypropyl) dihydropteridine triphosphate hydrolase, EC 3.5.4.16
   2,5-Diamino-6-(5'-triphosphoryl-3',4'-trihydroxy-2'-oxopentyl)- amino-4-oxopyrimidine -> 7,8-Dihydroneopterin 3'-triphosphate + H2O  (cytosol)
   Genes: WP_019128225.1

8. 2-Amino-4-hydroxy-6-(erythro-1,2,3-trihydroxypropyl) dihydropteridine triphosphate phosphohydrolase (alkaline optimum), EC 3.1.3.1
   3 H2O + 7,8-Dihydroneopterin 3'-triphosphate -> 3 Phosphate + 3 H+ + Dihydroneopterin  (cytosol)
   Genes: WP_239402144.1 or WP_087186103.1

9. 2-amino-4-hydroxy-6-(D-erythro-1,2,3-trihydroxypropyl)-7,8-dihydropteridine glycolaldehyde-lyase, EC 4.1.2.25
   Dihydroneopterin <-> Glycolaldehyde + 6-hydroxymethyl dihydropterin  (cytosol)
   Genes: WP_087186234.1

10. Tetrahydrofolate:L-glutamate gamma-ligase (ADP-forming), EC 6.3.2.17
   ATP + L-Glutamate + Tetrahydrofolate -> THF-L-glutamate + ADP + Phosphate + H+  (cytosol)
   Genes: WP_087185759.1